One subsystem of phaeogem Ectocarpus sp6 SP, a genome-scale metabolic model of Ectocarpus: 16 reactions and 41 genes.

- UDP-α-D-glucose + a dolichyl phosphate -> a dolichyl β-D-glucosyl phosphate + UDP in the cytosol. UDP-glucose dolichyl-phosphate glucosyltransferase, encoded by (Ecto_sp6_S_contig8_17113_1 and Ecto_sp6_S_contig8_17114_1) or (Ecto_sp6_S_contig34_10112_1).
- a dolichyl β-D-glucosyl phosphate + α-D-Man-(1→2)-α-D-Man-(1→2)-α-D-Man-(1→3)-[α-D-Man-(1→2)-α-D-Man-(1→3)-[α-D-Man-(1→2)-α-D-Man-(1→6)]-α-D-Man-(1→6)]-β-D-Man-(1→4)-β-D-GlcNAc-(1→4)-α-D-GlcNAc-diphosphodolichol -> α-D-Glc-(1→3)-α-D-Man-(1→2)-α-D-Man-(1→2)-α-D-Man-(1→3)-[α-D-Man-(1→2)-α-D-Man-(1→3)-[α-D-Man-(1→2)-α-D-Man-(1→6)]-α-D-Man-(1→6)]-β-D-Man-(1→4)-β-D-GlcNAc-(1→4)-α-D-GlcNAc-diphosphodolichol + a dolichyl phosphate + H+ in the cytosol. dolichyl pyrophosphate Man9GlcNAc2 alpha-1,3-glucosyltransferase, encoded by (Ecto_sp6_S_contig73_16479_1) or (Ecto_sp6_S_contig54_14047_1).
- a dolichyl β-D-glucosyl phosphate + α-D-Glc-(1→3)-α-D-Man-(1→2)-α-D-Man-(1→2)-α-D-Man-(1→3)-[α-D-Man-(1→2)-α-D-Man-(1→3)-[α-D-Man-(1→2)-α-D-Man-(1→6)]-α-D-Man-(1→6)]-β-D-Man-(1→4)-β-D-GlcNAc-(1→4)-α-D-GlcNAc-diphosphodolichol -> α-D-Glc-(1→3)-α-D-Glc-(1→3)-α-D-Man-(1→2)-α-D-Man-(1→2)-α-D-Man-(1→3)-[α-D-Man-(1→2)-α-D-Man-(1→3)-[α-D-Man-(1→2)-α-D-Man-(1→6)]-α-D-Man-(1→6)]-β-D-Man-(1→4)-β-D-GlcNAc-(1→4)-α-D-GlcNAc-diphosphodolichol + a dolichyl phosphate + H+ in the cytosol. dolichyl-P-Glc:Glc1Man2GlcNAc2-PPdolichol α-1,3-glucosyltransferase, encoded by Ecto_sp6_S_contig73_16479_1.
- a dolichyl β-D-glucosyl phosphate + α-D-Glc-(1→3)-α-D-Glc-(1→3)-α-D-Man-(1→2)-α-D-Man-(1→2)-α-D-Man-(1→3)-[α-D-Man-(1→2)-α-D-Man-(1→3)-[α-D-Man-(1→2)-α-D-Man-(1→6)]-α-D-Man-(1→6)]-β-D-Man-(1→4)-β-D-GlcNAc-(1→4)-α-D-GlcNAc-diphosphodolichol -> α-D-Glc-(1→2)-α-D-Glc-(1→3)-α-D-Glc-(1→3)-α-D-Man-(1→2)-α-D-Man-(1→2)-α-D-Man-(1→3)-[α-D-Man-(1→2)-α-D-Man-(1→3)-[α-D-Man-(1→2)-α-D-Man-(1→6)]-α-D-Man-(1→6)]-β-D-Man-(1→4)-β-D-GlcNAc-(1→4)-α-D-GlcNAc-diphosphodolichol + a dolichyl phosphate + H+ in the cytosol. dolichyl-phosphate-glucose-glycolipid alpha-glucosyltransferase, encoded by (Ecto_sp6_S_contig73_16479_1) or (Ecto_sp6_S_contig63_15181_1) or (Ecto_sp6_S_contig54_14047_1).
- α-D-Glc-(1→2)-α-D-Glc-(1→3)-α-D-Glc-(1→3)-α-D-Man-(1→2)-α-D-Man-(1→2)-α-D-Man-(1→3)-[α-D-Man-(1→2)-α-D-Man-(1→3)-[α-D-Man-(1→2)-α-D-Man-(1→6)]-α-D-Man-(1→6)]-β-D-Man-(1→4)-β-D-GlcNAc-(1→4)-α-D-GlcNAc-diphosphodolichol + a [protein]-L-asparagine -> a dolichyl diphosphate + Glc3Man9(GlcNAc)2-[protein] + H+ in the cytosol. dolichyl-diphosphooligosaccharide-protein glycotransferase, encoded by (Ecto_sp6_S_contig69_15787_1) or (Ecto_sp6_S_contig3_9109_1) or (Ecto_sp6_S_contig1_197_1) or (Ecto_sp6_S_contig72_16389_1) or (Ecto_sp6_S_contig10_547_1) or (Ecto_sp6_S_contig89_17960_1) or (Ecto_sp6_S_contig82_17457_1) or (Ecto_sp6_S_contig10_548_1) or (Ecto_sp6_S_contig25_7709_1) or (Ecto_sp6_S_contig28_8388_1) or (Ecto_sp6_S_contig15_4112_1) or (Ecto_sp6_S_contig2_5769_1) or (Ecto_sp6_S_contig39_11043_1).
- GDP-α-D-mannose + a dolichyl phosphate -> a dolichyl β-D-mannosyl phosphate + GDP in the cytosol. GDP-Man:DolP mannosyltransferase, encoded by (Ecto_sp6_S_contig39_11062_1) or (Ecto_sp6_S_contig9_18052_1) or (Ecto_sp6_S_contig34_10112_1) or (Ecto_sp6_S_contig64_15283_1).
- a dolichyl β-D-mannosyl phosphate + α-D-Man-(1→2)-α-D-Man-(1→2)-α-D-Man-(1→3)-[α-D-Man-(1→6)]-β-D-Man-(1→4)-β-D-GlcNAc-(1→4)-α-D-GlcNAc-diphosphodolichol -> α-D-Man-(1→2)-α-D-Man-(1→2)-α-D-Man-(1→3)-[α-D-Man-(1→3)-α-D-Man-(1→6)]-β-D-Man-(1→4)-β-D-GlcNAc-(1→4)-α-D-GlcNAc-diphosphodolichol + a dolichyl phosphate + H+ in the cytosol. ALG3, encoded by (Ecto_sp6_S_contig15_4093_1) or (Ecto_sp6_S_contig22_6876_1).
- a dolichyl β-D-mannosyl phosphate + α-D-Man-(1→2)-α-D-Man-(1→2)-α-D-Man-(1→3)-[α-D-Man-(1→3)-α-D-Man-(1→6)]-β-D-Man-(1→4)-β-D-GlcNAc-(1→4)-α-D-GlcNAc-diphosphodolichol -> α-D-Man-(1→2)-α-D-Man-(1→2)-α-D-Man-(1→3)-[α-D-Man-(1→2)-α-D-Man-(1→3)-α-D-Man-(1→6)]-β-D-Man-(1→4)-β-D-GlcNAc-(1→4)-α-D-GlcNAc-diphosphodolichol + a dolichyl phosphate + H+ in the cytosol. ALG9, encoded by (Ecto_sp6_S_contig190_5612_1 and Ecto_sp6_S_contig131_2910_1) or (Ecto_sp6_S_contig1_149_1).
- a dolichyl β-D-mannosyl phosphate + α-D-Man-(1→2)-α-D-Man-(1→2)-α-D-Man-(1→3)-[α-D-Man-(1→2)-α-D-Man-(1→3)-α-D-Man-(1→6)]-β-D-Man-(1→4)-β-D-GlcNAc-(1→4)-α-D-GlcNAc-diphosphodolichol -> α-D-Man-a-(1→2)-α-D-Man-(1→2)-α-D-Man-(1→3)-[α-D-Man-(1→2)-α-D-Man-(1→3)-[α-D-Man-(1→6)]-α-D-Man-(1→6)]-β-D-Man-(1→4)-β-D-GlcNAc-(1→4)-α-D-GlcNAc-diphosphodolichol + a dolichyl phosphate + H+ in the cytosol. ALG12, encoded by (Ecto_sp6_S_contig86_17757_1) or (Ecto_sp6_S_contig6_14566_1).
- a dolichyl β-D-mannosyl phosphate + α-D-Man-a-(1→2)-α-D-Man-(1→2)-α-D-Man-(1→3)-[α-D-Man-(1→2)-α-D-Man-(1→3)-[α-D-Man-(1→6)]-α-D-Man-(1→6)]-β-D-Man-(1→4)-β-D-GlcNAc-(1→4)-α-D-GlcNAc-diphosphodolichol -> α-D-Man-(1→2)-α-D-Man-(1→2)-α-D-Man-(1→3)-[α-D-Man-(1→2)-α-D-Man-(1→3)-[α-D-Man-(1→2)-α-D-Man-(1→6)]-α-D-Man-(1→6)]-β-D-Man-(1→4)-β-D-GlcNAc-(1→4)-α-D-GlcNAc-diphosphodolichol + a dolichyl phosphate + H+ in the cytosol. ALG9, encoded by (Ecto_sp6_S_contig190_5612_1 and Ecto_sp6_S_contig131_2910_1) or (Ecto_sp6_S_contig1_149_1).
- UDP-N-acetyl-α-D-glucosamine + a dolichyl phosphate -> UMP + N-acetyl-α-D-glucosaminyl-diphosphodolichol in the cytosol. 2.7.8.15-RXN, encoded by (Ecto_sp6_S_contig15_4020_1) or (Ecto_sp6_S_contig1_167_1) or (Ecto_sp6_S_contig37_10735_1).
- N-acetyl-α-D-glucosaminyl-diphosphodolichol + UDP-N-acetyl-α-D-glucosamine -> N-acetyl-β-D-glucosaminyl-(1→4)-N-acetyl-α-D-glucosaminyl-diphosphodolichol + H+ + UDP in the cytosol. N,N'-diacetylchitobiosylpyrophosphoryldolichol synthase, encoded by (Ecto_sp6_S_contig5_13295_1) or (Ecto_sp6_S_contig74_16539_1) or (Ecto_sp6_S_contig18_5173_1).
- GDP-α-D-mannose + N-acetyl-β-D-glucosaminyl-(1→4)-N-acetyl-α-D-glucosaminyl-diphosphodolichol -> β-D-Man-(1→4)-β-D-GlcNAc-(1→4)-α-D-GlcNAc-diphosphodolichol + GDP + H+ in the cytosol. GDP-mannose-dolichol diphosphochitobiose mannosyltransferase, encoded by Ecto_sp6_S_contig14_3537_1.
- GDP-α-D-mannose + β-D-Man-(1→4)-β-D-GlcNAc-(1→4)-α-D-GlcNAc-diphosphodolichol -> α-D-Man-(1→3)-β-D-Man-(1→4)-β-D-GlcNAc-(1→4)-α-D-GlcNAc-diphosphodolichol + GDP + H+ in the cytosol. ALG2 (gene name, ambiguous), encoded by (Ecto_sp6_S_contig49_13090_1) or (Ecto_sp6_S_contig54_14029_1) or (Ecto_sp6_S_contig5_13334_1).
- α-D-Man-(1→3)-β-D-Man-(1→4)-β-D-GlcNAc-(1→4)-α-D-GlcNAc-diphosphodolichol + GDP-α-D-mannose -> α-D-Man-(1→3)-[α-D-Man-(1→6)]-α-D-Man-(1→4)-β-D-GlcNAc-(1→4)-α-D-GlcNAc-diphosphodolichol + H+ + GDP in the cytosol. ALG2 (gene name, ambiguous), encoded by (Ecto_sp6_S_contig5_13334_1) or (Ecto_sp6_S_contig49_13090_1) or (Ecto_sp6_S_contig54_14029_1).
- 2 GDP-α-D-mannose + α-D-Man-(1→3)-[α-D-Man-(1→6)]-α-D-Man-(1→4)-β-D-GlcNAc-(1→4)-α-D-GlcNAc-diphosphodolichol -> 2 GDP + 2 H+ + α-D-Man-(1→2)-α-D-Man-(1→2)-α-D-Man-(1→3)-[α-D-Man-(1→6)]-β-D-Man-(1→4)-β-D-GlcNAc-(1→4)-α-D-GlcNAc-diphosphodolichol in the cytosol. GDP-Man:Man3GlcNAc2-PP-Dol alpha-1,2-mannosyltransferase, encoded by (Ecto_sp6_S_contig23_7235_1) or (Ecto_sp6_S_contig1_149_1) or (Ecto_sp6_S_contig48_12935_1).

Subsystem: protein N-glycosylation initial phase (eukaryotic)